De Novo Triacylglycerol Biosynthesis TG(20:2(11Z,14Z)/18:1(9Z)/18:4(6Z,9Z,12Z,15Z)) (SMP0160243, PW161912)

Organism: Bos taurus
Category: Metabolite Pathway / Metabolic
Propagated by homology from SMP0034593

Summary
A triglyceride (TG, triacylglycerol, TAG, or triacylglyceride) is an ester derived from glycerol and three fatty acids. Triglycerides are the main constituents of body fat in humans and other animals, as well as vegetable fat. They are also present in the blood to enable the bidirectional transference of adipose fat and blood glucose from the liver, and are a major component of human skin oils. (Wikipedia) De novo biosynthesis of triglycerides is also known as the phosphatidic acid pathway, and it is mainly associated with the liver and adipose tissue. All membrane-localized enzymes are coloured dark green in the image. First, dihydroxyacetone phosphate (or glycerone phosphate) from glycolysis is used by the cytosolic enzyme glycerol-3-phosphate dehydrogenase [NAD(+)] to synthesize sn-glycerol 3-phosphate. Second, the mitochondrial outer membrane enzyme glycerol-3-phosphate acyltransferase esterifies an acyl-group to the sn-1 position of sn-glycerol 3-phosphate to form 1-acyl-sn-glycerol 3-phosphate (lysophosphatidic acid or LPA). The next three steps are localized to the endoplasmic reticulum membrane. The enzyme 1-acyl-sn-glycerol-3-phosphate acyltransferase converts LPA into phosphatidic acid (1,2-diacyl-sn-glycerol 3-phosphate) by esterifying an acyl-group to the sn-2 position of the glycerol backbone. Next, magnesium-dependent phosphatidate phosphatase catalyzes the conversion of phosphatidic acid into diacylglycerol. Last, the enzyme diacylglycerol O-acyltransferase synthesizes triacylglycerol from diacylglycerol and a fatty acyl-CoA.

Proteins
Glycerol-3-phosphate dehydrogenase [NAD(+)], cytoplasmic (GPD1, Q5EA88)

Metabolites
Coenzyme A; DG(20:2(11Z,14Z)/18:1(9Z)/0:0); Dihydroxyacetone phosphate; Eicosadienoyl-CoA; Glycerol 3-phosphate; Hydrogen Ion; LysoPA(20:2(11Z,14Z)/0:0); NAD; NADH; Oleoyl-CoA; PA(20:2(11Z,14Z)/18:1(9Z)); Phosphate; Stearidonoyl-CoA; TG(20:2(11Z,14Z)/18:1(9Z)/18:4(6Z,9Z,12Z,15Z)); Water

Reactions among these elements
1. Dihydroxyacetone phosphate + NADH => Glycerol 3-phosphate + NAD; enzyme: Glycerol-3-phosphate dehydrogenase [NAD(+)], cytoplasmic (GPD1)
2. Eicosadienoyl-CoA + Glycerol 3-phosphate => Coenzyme A + LysoPA(20:2(11Z,14Z)/0:0); enzyme: Glycerol-3-phosphate acyltransferase (GNPAT)
3. LysoPA(20:2(11Z,14Z)/0:0) + Oleoyl-CoA => Coenzyme A + PA(20:2(11Z,14Z)/18:1(9Z)); enzyme: 1-Acyl-sn-glycerol-3-phosphate acyltransferase
4. PA(20:2(11Z,14Z)/18:1(9Z)) + Water => DG(20:2(11Z,14Z)/18:1(9Z)/0:0) + Phosphate; enzyme: Phosphatidate phosphatase
5. DG(20:2(11Z,14Z)/18:1(9Z)/0:0) + Stearidonoyl-CoA => TG(20:2(11Z,14Z)/18:1(9Z)/18:4(6Z,9Z,12Z,15Z)) + Coenzyme A; enzyme: Diacylglycerol O-acyltransferase

References
PMID 16305752, PMID 16276094, PMID 11860120, PMID 19393038, PMID 11827942, PMID 12077321